Path2Models BMID000000141300: Glycosaminoglycan degradation
Organism: Cronobacter sakazakii (strain ATCC BAA-894)
2 reactions and 1 gene.
The model assigns no subsystems; reactions are grouped by the KEGG pathway of their KEGG reaction, so a group may be only a fragment of its pathway. Arrows are two-way because the pipeline did not curate directions.

1. R07809_c, EC 3.2.1.52
   H2O + MNXM9280 ⇌ N-acetyl-D-galactosamine + MNXM9325  (intracellular)
   Genes: ESA_02655

2. R07810_c, EC 3.2.1.52
   H2O + MNXM7904 ⇌ N-acetyl-D-galactosamine + MNXM9325  (intracellular)
   Genes: ESA_02655